Cardiolipin Biosynthesis CL(13:0/14:0/a-17:0/i-17:0) (SMP0303707)

Organism: Mus musculus
Category: Metabolite Pathway / Metabolic

Description
Cardiolipin (CL) is an important component of the inner mitochondrial membrane where it constitutes about 20% of the total lipid composition. It is essential for the optimal function of numerous enzymes that are involved in mitochondrial energy metabolism (Wikipedia). Cardiolipin biosynthesis occurs mainly in the mitochondria, but there also exists an alternative synthesis route for CDP-diacylglycerol that takes place in the endoplasmic reticulum. This second route may supplement this pathway. All membrane-localized enzymes are coloured dark green in the image. First, dihydroxyacetone phosphate (or glycerone phosphate) from glycolysis is used by the cytosolic enzyme glycerol-3-phosphate dehydrogenase [NAD(+)] to synthesize sn-glycerol 3-phosphate. Second, the mitochondrial outer membrane enzyme glycerol-3-phosphate acyltransferase esterifies an acyl-group to the sn-1 position of sn-glycerol 3-phosphate to form 1-acyl-sn-glycerol 3-phosphate (lysophosphatidic acid or LPA). Third, the enzyme 1-acyl-sn-glycerol-3-phosphate acyltransferase converts LPA into phosphatidic acid (PA or 1,2-diacyl-sn-glycerol 3-phosphate) by esterifying an acyl-group to the sn-2 position of the glycerol backbone. PA is then transferred to the inner mitochondrial membrane to continue cardiolipin synthesis. Fourth, magnesium-dependent phosphatidate cytidylyltransferase catalyzes the conversion of PA into CDP-diacylglycerol. Fifth, CDP-diacylglycerol--glycerol-3-phosphate 3-phosphatidyltransferase synthesizes phosphatidylglycerophosphate (PGP). Sixth, phosphatidylglycerophosphatase and protein-tyrosine phosphatase dephosphorylates PGP to form phosphatidylglycerol (PG). Last, cardiolipin synthase catalyzes the synthesis of cardiolipin by transferring a phosphatidyl group from a second CDP-diacylglycerol to PG. It requires a divalent metal cation cofactor.

Reactions among these elements
1. Dihydroxyacetone phosphate + NADH => Glycerol 3-phosphate + NAD; catalysed by Glycerol-3-phosphate dehydrogenase [NAD(+)], cytoplasmic (Gpd1)

Proteins
Glycerol-3-phosphate dehydrogenase [NAD(+)], cytoplasmic (Gpd1, P13707); Glycerol-3-phosphate dehydrogenase [NAD(+)], cytoplasmic (Gpd1, Q5DTS5); 1-Acyl-sn-glycerol-3-phosphate acyltransferase epsilon (Agpat5, Q9D1E8); 1-acyl-sn-glycerol-3-phosphate acyltransferase epsilon (Agpat5, Q8CGN6); Phosphatidate cytidylyltransferase 2 (Cds2, Q99L43); Phosphatidate cytidylyltransferase 2 (Cds2, Q6NSU1); CDP-diacylglycerol--glycerol-3-phosphate 3-phosphatidyltransferase, mitochondrial (Pgs1, Q8BHF7); CDP-diacylglycerol--glycerol-3-phosphate 3-phosphatidyltransferase, mitochondrial (Pgs1, Q8R4R7); Phosphatidylglycerophosphatase and protein-tyrosine phosphatase 1 (Ptpmt1, Q66GT5); Phosphatidylglycerophosphatase and protein-tyrosine phosphatase 1 (Ptpmt1, Q9D622); Glycerol-3-phosphate acyltransferase; Cardiolipin synthase

Genes in the diagram
Gpam, Crls1

Metabolites
CDP-DG(a-17:0/i-17:0); Coenzyme A; Cytidine monophosphate; Cytidine triphosphate; Dihydroxyacetone phosphate; Glycerol 3-phosphate; Hydrogen Ion; NAD; NADH; PG(16:0/16:0); Phosphate; Pyrophosphate; Tetradecanoyl-CoA ; Tridecanoyl-CoA; Water

References
PMID 3027100, PMID 3755721, PMID 3015943, PMID 1721057, PMID 16682971, PMID 16141072